A KEGG organism pathway
Organism: Agrobacterium sp. CGMCC 11546 (Prokaryotes > Bacteria > Alphaproteobacteria > Agrobacterium)
Genes are placed on KEGG's reference pathway by orthology. The organism may not use every step.
Only part of this genome's gene assignments is listed here.

## Reactions
- 2-Methoxy-6-all-trans-polyprenyl-1,4-benzoquinol => 5-Methoxy-2-methyl-3-(all-trans-polyprenyl)benzene-1,4-diol. S-Adenosyl-L-methionine + 2-Methoxy-6-all-trans-polyprenyl-1,4-benzoquinol <=> S-Adenosyl-L-homocysteine + 5-Methoxy-2-methyl-3-(all-trans-polyprenyl)benzene-1,4-diol (R09737, EC 2.1.1.201). Catalysed by demethylmenaquinone methyltransferase / 2-methoxy-6-polyprenyl-1,4-benzoquinol methylase: ubiE (GSF67_15415).
- Demethylmenaquinol => Menaquinol. Demethylmenaquinol + S-Adenosyl-L-methionine <=> Menaquinol + S-Adenosyl-L-homocysteine (R09736, EC 2.1.1.163). Catalysed by demethylmenaquinone methyltransferase / 2-methoxy-6-polyprenyl-1,4-benzoquinol methylase: ubiE.
- 2-Polyprenyl-6-methoxyphenol => 2-Methoxy-6-all-trans-polyprenyl-1,4-benzoquinol. 2-Polyprenyl-6-methoxyphenol + Oxygen <=> 2-Methoxy-6-all-trans-polyprenyl-1,4-benzoquinol + H2O (R12658, EC 1.14.13.-). Catalysed by 2-octaprenyl-6-methoxyphenol hydroxylase: GSF67_07990.
- Phylloquinone => Phylloquinol. Phylloquinone + NADH + H+ <=> Phylloquinol + NAD+ (R03816, EC 1.6.5.2). Catalysed by NAD(P)H dehydrogenase (quinone): wrbA (GSF67_07650).
- Menaquinone => Menaquinol. Menaquinone + H+ + NADH <=> Menaquinol + NAD+ (R02964, EC 1.6.5.2). Catalysed by NAD(P)H dehydrogenase (quinone): wrbA.
- 2-Polyprenyl-6-methoxyphenol + Oxygen <=> 2-Polyprenyl-6-methoxy-1,4-benzoquinone + H2O (R08773, EC 1.14.13.-). Catalysed by 2-octaprenyl-6-methoxyphenol hydroxylase: GSF67_07990.
- 2-Polyprenyl-6-methoxy-1,4-benzoquinone + S-Adenosyl-L-methionine <=> 2-Polyprenyl-3-methyl-6-methoxy-1,4-benzoquinone + S-Adenosyl-L-homocysteine (R08774). Catalysed by demethylmenaquinone methyltransferase / 2-methoxy-6-polyprenyl-1,4-benzoquinol methylase: ubiE.

Name of this pathway: Ubiquinone and other terpenoid-quinone biosynthesis - Agrobacterium sp. CGMCC 11546
KEGG pathway agrc00130
Class: Metabolism > Metabolism of cofactors and vitamins

Ubiquinone (UQ), also called coenzyme Q, and plastoquinone (PQ) are electron carriers in oxidative phosphorylation and photosynthesis, respectively. The quinoid nucleus of ubiquinone is derived from the shikimate pathway; 4-hydroxybenzoate is directly formed from chorismate in bacteria, while it can be formed from either chorismate or tyrosine in yeast. The following biosynthesis of terpenoid moiety involves reactions of prenylation, decarboxylation, and three hydroxylations alternating with three methylations. The order of these reactions are somewhat different between bacteria and yeast. Phylloquinone (vitamin K1), menaquinone (vitamin K2), and tocopherol (vitamin E) are fat-soluble vitamins. Phylloquinone is a compound present in all photosynthetic plants serving as a cofactor for photosystem I-mediated electron transport. Menaquinone is an obligatory component of the electron-transfer pathway in bacteria.
